ModelinRefCondition_pgp182_9_12_c (bgoli/cbmpy-dev): Glutamate metabolism
Organism: an organism or community that the file does not name
6 reactions.
The model file names no subsystems; reactions are grouped by the subsystem or pathway that their identifiers have in BiGG, VMH, KEGG or MetaCyc, so a group may be only a fragment of its pathway.

reaction | equation | compartment | EC | gene rule | PMID
GLUDC: Glutamate Decarboxylase | H+ + L-Glutamate → CO2 + 4-Aminobutanoate | cytosol | 4.1.1.15 | - | -
GLUDy: glutamate dehydrogenase (NADP) | H2O + Nicotinamide adenine dinucleotide phosphate + L-Glutamate ⇌ H+ + Nicotinamide adenine dinucleotide phosphate - reduced + 2-Oxoglutarate + Ammonium | cytosol | 1.4.1.13, 1.4.1.3, 1.4.1.4 | - | -
GLUSx: glutamate synthase (NADH2) | H+ + Nicotinamide adenine dinucleotide - reduced + 2-Oxoglutarate + L-Glutamine → Nicotinamide adenine dinucleotide + 2 L-Glutamate | cytosol | 1.4.1.14 | - | -
GLNS: glutamine synthetase | ATP + L-Glutamate + Ammonium → ADP + H+ + Phosphate + L-Glutamine | cytosol | 6.3.1.2 | - | -
GLUN: glutaminase | H2O + L-Glutamine → L-Glutamate + Ammonium | cytosol | 1.4.1.13, 1.4.7.1, 3.5.1.2 | - | -
GLNTRAT: glutamyl-tRNA(Gln) amidotransferase | ATP + H2O + L-Glutamine + L-Glutamyl-tRNA(Gln) → ADP + H+ + Phosphate + L-Glutamate + L-Glutaminyl-tRNA(Gln) | cytosol | 6.3.5.7 | - | -